Glycerolipid metabolism in Gardnerella vaginalis
Subsystem of 2702.92 (emmamglass/bacterialvaginosis_interactions), a genome-scale metabolic model of Gardnerella vaginalis. It holds 5 reactions and 6 genes.
The model file names no subsystems; reactions are grouped by the subsystem or pathway that their identifiers have in BiGG, VMH, KEGG or MetaCyc, so a group may be only a fragment of its pathway.
The model names genes by KEGG entries, such as pbw:D172_005850. These are probably homologs, not this organism's own genes.

1. Diacylglycerol Acylhydrolase (rxn15536_c), EC 3.1.1.3, 3.1.1.79
   1,2-Diacyl-sn-glycerol + H2O <=> Carboxylic acid + Glyceride + H+  (cytosol)
   Genes: pbw:D172_005850

2. Triacylglycerol acylhydrolase (rxn15315_c), EC 3.1.1.3
   Triglyceride + H2O <=> 1,2-Diacyl-sn-glycerol + Fatty acid + H+  (cytosol)
   Genes: pbw:D172_005850

3. Sn-Glycerol-3-Phosphate Phosphohydrolase (rxn00610_c), EC 3.1.3.21
   Glycerol-3-phosphate + H2O => Glycerol + Phosphate  (cytosol)
   Genes: gvh:HMPREF9231_0959 or goq:ACH46_11765

4. ATP:1,2-diacylglycerol 3-phosphotransferase (rxn06139_c), EC 2.7.1.107
   ATP + 1,2-Diacyl-sn-glycerol <=> ADP + H+ + 1,2-diacyl-sn-glycerol 3-phosphate  (cytosol)
   Genes: bdn:BBDE_0462 or apr:Apre_0330

5. UDPglucose:1,2-diacylglycerol 3-D-glucosyltransferase (rxn06219_c), EC 2.4.1.157, 2.4.1.336
   UDP-glucose + 1,2-Diacyl-sn-glycerol <=> Glcbeta1->3acyl2Gro + UDP  (cytosol)
   Genes: gvg:HMPREF0421_20434

Genes: pbw:D172_005850, gvh:HMPREF9231_0959, goq:ACH46_11765, bdn:BBDE_0462, apr:Apre_0330, gvg:HMPREF0421_20434